A KEGG organism pathway
Organism: Colwellia sp. PAMC 20917 (Prokaryotes > Bacteria > other Gammaproteobacteria > Colwellia)
Genes are placed on KEGG's reference pathway by orthology. The organism may not use every step.

Interactions and regulation (reference wiring, genes placed by orthology):
* Key: -> activation, -| inhibition, => induced expression, =| repressed expression, --- binding, -+- dissociation, ..> indirect effect, -/- lost interaction, ... state change.
* A3Q34_17155 [nagZ] -| A3Q34_01615 [blaI]/A3Q34_09310 [blaI] (indirect effect)
* A3Q34_01505 [oxa]/A3Q34_18340 [oxa] -| beta-Lactam antibiotics
* beta-Lactam antibiotics -| A3Q34_12420 [mrcA]; A3Q34_15125 [mrdA]; A3Q34_07390 [ftsI]; the complex of A3Q34_05910 [acrB] group (A3Q34_05910 [acrB], A3Q34_09565 [acrB], A3Q34_11130 [acrB], A3Q34_13425 [acrB]) + A3Q34_05915 [acrA] group (A3Q34_05915 [acrA], A3Q34_09570 [acrA], A3Q34_11125 [acrA], A3Q34_13420 [acrA]) + A3Q34_14430 [tolC]/A3Q34_06725 [oprM]
* beta-Lactam antibiotics -> A3Q34_14540 [ampG] (indirect effect)
* beta-Lactam antibiotics -> A3Q34_01620 [blaR1]/A3Q34_09315 [blaR1]
* A3Q34_01620 [blaR1]/A3Q34_09315 [blaR1] -| A3Q34_01615 [blaI]/A3Q34_09310 [blaI]
* A3Q34_14540 [ampG] -> A3Q34_17155 [nagZ] (indirect effect)

Genes:
* A3Q34_14540: AmpG family muropeptide MFS transporter [K08218]
* A3Q34_17155: beta-N-acetylhexosaminidase [K01207; EC 3.2.1.52]
* A3Q34_01620: hypothetical protein [K02172]
* A3Q34_09315: hypothetical protein [K02172]
* A3Q34_01615: CopY family transcriptional repressor [K02171]
* A3Q34_09310: transcriptional regulator [K02171]
* A3Q34_05915: efflux transporter periplasmic adaptor subunit [K03585]
* A3Q34_09570: hypothetical protein [K03585]
* A3Q34_11125: efflux transporter periplasmic adaptor subunit [K03585]
* A3Q34_13420: hypothetical protein [K03585]
* A3Q34_05910: multidrug transporter AcrB [K18138]
* A3Q34_09565: multidrug transporter AcrB [K18138]
* A3Q34_11130: acriflavine resistance protein B [K18138]
* A3Q34_13425: acriflavin resistance protein [K18138]
* A3Q34_06725: RND transporter [K18139]
* A3Q34_14430: outer membrane channel protein [K12340]
* A3Q34_12420: penicillin-sensitive transpeptidase [K05366; EC 2.4.99.28, 3.4.16.4]
* A3Q34_15125: penicillin-binding protein 2 [K05515; EC 3.4.16.4]
* A3Q34_07390: cell division protein FtsI [K03587; EC 3.4.16.4]
* A3Q34_01505: hypothetical protein [K17838; EC 3.5.2.6]
* A3Q34_18340: hypothetical protein [K17838; EC 3.5.2.6]

The pathway described above: beta-Lactam resistance - Colwellia sp. PAMC 20917
KEGG pathway coz01501
Class: Human Diseases > Drug resistance: antimicrobial
